2807624.3 (emmamglass/PATHGENN): Cysteine and methionine metabolism
Organism: Staphylococcus sp. SM9054
24 reactions and 26 genes.
The model file names no subsystems; reactions are grouped by the subsystem or pathway that their identifiers have in BiGG, VMH, KEGG or MetaCyc, so a group may be only a fragment of its pathway.
The model names genes by KEGG entries, such as sau:SA0232. These are probably homologs, not this organism's own genes.

- 3-Mercaptolactate + NAD <-> Mercaptopyruvate + NADH + H+ in the cytosol. 3-Mercaptolactate:NAD+ oxidoreductase (EC 1.1.1.27), encoded by sau:SA0232 or sam:MW2521.
- L-Glutamate + Mercaptopyruvate <-> 2-Oxoglutarate + L-Cysteine in the cytosol. CGT (EC 2.6.1.1, 2.6.1.3), encoded by tphg:FUT81_09625.
- 4-methylthio 2-oxobutyrate + L-Glutamate <-> L-Methionine + 2-Oxoglutarate in the cytosol. 2-keto-4-methylthiobutyrate transamination (EC 2.6.1.5, 2.6.1.57), encoded by mdv:C5Q96_00430 or sax:USA300HOU_2555.
- L-Cysteate + 2-Oxoglutarate <-> 3-Sulfopyruvate + L-Glutamate in the cytosol. L-Cysteate:2-oxoglutarate aminotransferase (EC 2.6.1.1), encoded by tphg:FUT81_09625.
- 3-Sulfinoalanine + 2-Oxoglutarate <-> 3-Sulfinopyruvate + L-Glutamate in the cytosol. 3-Sulfino-L-Alanine:2-Oxoglutarate Aminotransferase (EC 2.6.1.1), encoded by tphg:FUT81_09625.
- H2O + L-Methionine + trdox <-> L-Methionine S-oxide + trdrd in the cytosol. L-methionine:oxidized-thioredoxin S-oxidoreductase (EC 1.8.4.13, 1.8.4.14), encoded by sac:SACOL1768.
- H2O + ATP + L-Methionine -> Phosphate + PPi + S-Adenosyl-L-methionine + H+ in the cytosol. Methionine Adenosyltransferase (EC 2.5.1.6), encoded by sam:MW1728.
- DNA cytosine + S-Adenosyl-L-methionine <-> DNA 5-methylcytosine + S-Adenosyl-homocysteine + H+ in the cytosol. DNA (cytosine-5-)-methyltransferase (EC 2.1.1.37), encoded by ank:AnaeK_3948.
- H2O + S-Adenosyl-homocysteine <-> S-Ribosylhomocysteine + Adenine in the cytosol. S-Adenosyl-L-homocysteine homocysteinylribohydrolase (EC 3.2.2.9), encoded by sau:SA1427.
- 5-Methylthioadenosine + H2O <-> 5-Methylthio-D-ribose + Adenine in the cytosol. 5'-methylthioadenosine nucleosidase (EC 3.2.2.16, 3.2.2.9), encoded by sau:SA1427.
- S-Ribosylhomocysteine -> N-(3-Oxododecanoyl)homoserine lactone + Homocysteine in the cytosol. S-(5-deoxy-D-ribos-5-yl)-L-homocysteine homocysteine-lyase[(4S)-4,5-dihydroxypentan-2,3-dione-forming] (EC 4.4.1.21), encoded by sau:SA1936.
- 5-Methyltetrahydropteroyltri-L-glutamate + Homocysteine -> Tetrahydropteroyltri-L-glutamate + L-Methionine in the cytosol. 5-Methyltetrahydropteroyltriglutamate---Homocysteine S-Methyltransferase (EC 2.1.1.14), encoded by sau:SA0344.
- 5-Methyltetrahydrofolate + Homocysteine <-> L-Methionine + Tetrahydrofolate in the cytosol. 5-Methyltetrahydrofolate:L-homocysteine S-methyltransferase (EC 2.1.1.13), encoded by daa:AKL17_2636 or sagr:SAIL_20510.
- L-Cysteine + H2O -> H2S + NH3 + Pyruvate + H+ in the cytosol. L-Cysteine Hydrogen-Sulfide-Lyase (Deaminating; Pyruvate-Forming) (EC 4.1.99.1, 4.4.1.1, 4.4.1.28), encoded by fia:NA23_01565 or saun:SAKOR_00355 or sac:SACOL0503.
- L-Cystine + H2O <-> Thiocysteine + NH3 + Pyruvate in the cytosol. L-Cystine L-Cysteine-Lyase (Deaminating) (EC 4.4.1.1, 4.4.1.8), encoded by fia:NA23_01565 or saun:SAKOR_00355 or sac:SACOL0503.
- H2S + O-Acetyl-L-serine -> Acetate + L-Cysteine in the cytosol. Cysteine Synthase (EC 2.5.1.47, 2.5.1.65), encoded by sesp:BN6_39490 or carc:NY10_1407 or sau:SA0471.
- L-Cysteine + O-Acetyl-L-homoserine -> Acetate + H+ + Cystathionine in the cytosol. O-Acetyl-L-Homoserine Succinate-Lyase (Adding Cysteine) (EC 2.5.1.48), encoded by saun:SAKOR_00356.
- L-Cysteine + O-Succinyl-L-homoserine -> Succinate + H+ + (2R)-2-azaniumyl-4-{[(2R)-2-azaniumyl-2-carboxylatoethyl]sulfanyl}butanoate in the cytosol. O-Succinylhomoserine (Thiol)-Lyase (EC 2.5.1.48, 4.2.99.9), encoded by saun:SAKOR_00356.
- (2R)-2-azaniumyl-4-{[(2R)-2-azaniumyl-2-carboxylatoethyl]sulfanyl}butanoate + H2O -> Homocysteine + NH3 + Pyruvate in the cytosol. Beta-cystathionase (EC 4.4.1.8), encoded by fia:NA23_01565 or saun:SAKOR_00355.
- L-Homoserine + Succinyl-CoA -> O-Succinyl-L-homoserine + CoA in the cytosol. Homoserine O-Succinyltransferase (EC 2.3.1.46), encoded by sah:SaurJH1_0012.
- H2O + O-Succinyl-L-homoserine -> NH3 + Succinate + H+ + 2-Oxobutyrate in the cytosol. METBALT-RXN (EC 2.5.1.48, 4.3.1.-), encoded by saun:SAKOR_00356.
- Acetyl-CoA + L-Homoserine -> O-Acetyl-L-homoserine + CoA in the cytosol. Acetyl-CoA:L-homoserine O-acetyltransferase (EC 2.3.1.31), encoded by sah:SaurJH1_0012.
- L-Serine <-> Dehydroalanine + H2O in the cytosol. L-Serine hydro-lyase (deaminating) (EC 4.3.1.17), encoded by sau:SA2319 or sau:SA2318.
- Acetyl-CoA + L-Serine <-> CoA + O-Acetyl-L-serine in the cytosol. Serine Acetyltransferase (EC 2.3.1.30), encoded by mem:Memar_0453 or sah:SaurJH1_0565 or cnr:EB819_08515.

Genes: sau:SA0232, sam:MW2521, mdv:C5Q96_00430, sax:USA300HOU_2555, sah:SaurJH1_0012, fia:NA23_01565, saun:SAKOR_00355, sac:SACOL0503, tphg:FUT81_09625, sau:SA2319, sau:SA2318, sau:SA1936, sac:SACOL1768, saun:SAKOR_00356, sesp:BN6_39490, carc:NY10_1407, sau:SA0471, ank:AnaeK_3948, sau:SA0344, sam:MW1728, mem:Memar_0453, sah:SaurJH1_0565, cnr:EB819_08515, daa:AKL17_2636, sagr:SAIL_20510, sau:SA1427